AGORA2 Salmonella enterica subsp enterica serovar Typhimurium str 14028S: genome-scale metabolic model of Salmonella enterica subsp enterica serovar Typhimurium str 14028S (version 2.01)
AGORA2 reconstructs the metabolism of human-associated microbes: drafts from KBase/ModelSEED refined with the DEMETER pipeline (Heinken et al. 2023, PMID 36658342).

The model has 2345 reactions, 2122 metabolites and 1453 genes. Metabolites by compartment: cytosol 1722, extracellular space 200, periplasm 200.

Subsystems (reactions, genes):
- Transport, periplasmatic: 421, 0
- Exchange/demand reaction: 218, 113
- Glycerophospholipid metabolism: 203, 69
- Fatty acid synthesis: 131, 11
- Nucleotide interconversion: 86, 70
- Xenobiotics metabolism: 48, 42
- Arginine and proline metabolism: 46, 71
- Cell wall biosynthesis: 38, 40
- Glycolysis/gluconeogenesis: 37, 63
- Valine, leucine, and isoleucine metabolism: 36, 42
- Vitamin B12 metabolism: 36, 31
- Pyruvate metabolism: 34, 67
- Pentose phosphate pathway: 32, 51
- Reactions with no subsystem: 32, 22
- Pentose and glucuronate interconversions: 31, 54
- Lipopolysaccharide biosynthesis: 30, 32
- Methionine and cysteine metabolism: 29, 37
- Folate metabolism: 29, 31
- Fructose and mannose metabolism: 29, 60
- Starch and sucrose metabolism: 24, 26
- Ubiquinone and other terpenoid-quinone biosynthesis: 23, 17
- Citric acid cycle: 23, 41
- Pyrimidine synthesis: 23, 22
- Tyrosine metabolism: 22, 30
- Lysine metabolism: 22, 24
- Flavonoid, isoflavonoid, and polyphenol metabolism: 22, 21
- Glycine, serine, alanine, and threonine metabolism: 21, 38
- Fatty acid oxidation: 21, 19
- Aminosugar metabolism: 20, 34
- Phenylalanine metabolism: 20, 30
- Biotin metabolism: 19, 13
- NAD metabolism: 19, 30
- Histidine metabolism: 19, 26
- Terpenoid backbone biosynthesis: 19, 18
- Peptide metabolism: 18, 9
- Inositol phosphate metabolism: 17, 22
- Purine catabolism: 17, 23
- Miscellaneous: 17, 33
- Propanoate metabolism: 16, 37
- Pyrimidine catabolism: 16, 20
- Tryptophan metabolism: 16, 28
- Vitamin B6 metabolism: 15, 20
- Vitamin B2 metabolism: 15, 18
- Thiamine metabolism: 14, 22
- CoA synthesis: 13, 12
- Glyoxylate and dicarboxylate metabolism: 13, 35
- Glutathione metabolism: 13, 23
- Purine synthesis: 13, 13
- Glutamate metabolism: 12, 18
- Sulfur metabolism: 12, 20
- Alanine and aspartate metabolism: 12, 18
- Galactose metabolism: 12, 20
- Butanoate metabolism: 11, 12
- Drug metabolism: 11, 2
- Beta-alanine metabolism: 9, 17
- Ascorbate and aldarate metabolism: 9, 16
- Aminobenzoate degradation: 9, 14
- Heme synthesis: 9, 10
- Urea cycle: 8, 20
- Sphingolipid metabolism: 8, 6
- N-glycan degradation: 7, 8
- Others: 7, 10
- Methane metabolism: 6, 7
- Plant polysaccharide degradation: 6, 4
- Nucleotide sugar metabolism: 6, 15
- Unassigned: 6, 20
- Cholesterol metabolism: 5, 6
- O-glycan degradation: 5, 4
- Nucleotide salvage pathway: 4, 6
- Phenylpropanoid biosynthesis: 4, 2
- Steroid metabolism: 4, 6
- Squalene and cholesterol synthesis: 4, 7
- Geraniol degradation: 4, 9
- Nitrogen metabolism: 4, 4
- Vitamin A metabolism: 4, 9
- Zeatin biosynthesis: 3, 3
- Fluorobenzoate degradation: 3, 1
- Tetrahydrobiopterin metabolism: 3, 2
- Primary amine metabolism: 3, 4
- Bile acid metabolism: 3, 2
- Fatty acid biosynthesis: 3, 2
- Taurine and hypotaurine metabolism: 3, 7
- Selenoamino acid metabolism: 3, 4
- ROS detoxification: 3, 10
- Chlorocyclohexane and chlorobenzene degradation: 2, 1
- Toluene degradation: 2, 3
- Atrazine degradation: 2, 2
- Benzoate degradation: 2, 3
- Oxidative phosphorylation: 2, 4
- Biosynthesis of siderophore group nonribosomal peptides: 2, 3
- Nicotine degradation: 2, 3
- tRNA Charging: 2, 3
- Xylene degradation: 2, 2
- Histone phosphorylation: 2, 5
- Limonene and pinene degradation: 2, 3
- Naphthalene degradation: 2, 2
- CoA catabolism: 2, 3
- Carbon fixation pathways in prokaryotes: 1, 4
- alpha-Linolenic acid metabolism: 1, 1
- Glycine, serine and threonine metabolism: 1, 1
- Phosphonate and phosphinate metabolism: 1, 1
- Transport, extracellular: 1, 0
- C5-branched dibasic acid metabolism: 1, 2
- Inorganic ion metabolism: 1, 1
- Arachidonic acid metabolism: 1, 2
- Alkaloid synthesis: 1, 1
- D-Arginine and D-ornithine metabolism: 1, 2
- Oxalate metabolism: 1, 1
- Cyanoamino acid metabolism: 1, 2
- Aminophosphonate metabolism: 1, 2
- Lipoate metabolism: 1, 2
- Phosphatidylinositol phosphate metabolism: 1, 1
- Carbon fixation in photosynthetic organisms: 1, 1
- Isoquinoline alkaloid biosynthesis: 1, 1
- Bile acid synthesis: 1, 6